One subsystem of GCA_001077535.2 (dienerlab/2026_strain_course), a genome-scale metabolic model of an organism or community that the file does not name: 8 reactions and 8 genes.

- H2O + 2 ATP + L-Glutamine + H2CO3 -> Phosphate + 2 H+ + 2 ADP + L-Glutamate + Carbamoylphosphate in the cytosol. hydrogen-carbonate:L-glutamine amido-ligase (ADP-forming, carbamate-phosphorylating) (EC 6.3.5.5), encoded by (CP011968_1_3516 or CP011968_1_3518) and (CP011968_1_3517 or CP011968_1_3519).
- Carbamoylphosphate + L-Aspartate <-> Phosphate + H+ + N-Carbamoyl-L-aspartate in the cytosol. Carbamoyl-phosphate:L-aspartate carbamoyltransferase (EC 2.1.3.2), encoded by CP011968_1_196.
- H2O + S-Dihydroorotate <-> H+ + N-Carbamoyl-L-aspartate in the cytosol. (S)-Dihydroorotate amidohydrolase (EC 3.5.2.3), encoded by CP011968_1_1466.
- NAD + S-Dihydroorotate -> H+ + NADH + Orotate in the cytosol. (S)-dihydroorotate:NAD+ oxidoreductase (EC 1.3.1.14), encoded by CP011968_1_198.
- PRPP + Orotate -> PPi + H+ + Orotidylic acid in the cytosol. Orotidine-5'-phosphate:diphosphate phospho-alpha-D-ribosyl-transferase (EC 2.4.2.10), encoded by CP011968_1_199.
- H+ + Orotidylic acid -> CO2 + UMP in the cytosol. orotidine-5'-phosphate carboxy-lyase (UMP-forming) (EC 4.1.1.23), no gene assigned.
- NH3 + 2 ATP + H2CO3 -> Phosphate + 2 H+ + 2 ADP + Carbamoylphosphate in the cytosol. rxn07456 (EC 6.3.5.5), encoded by (CP011968_1_3516 or CP011968_1_3518) and (CP011968_1_3517 or CP011968_1_3519).
- PRPP + 5-FU -> PPi + 5-Fluorouridine monophosphate in the cytosol. 5-fluorouridine monophosphate:diphosphate phospho-alpha-D-ribosyl-transferase (EC 2.4.2.10), encoded by CP011968_1_199.

Subsystem: UMP biosynthesis III